A KEGG organism pathway
Organism: Rhodovulum sp. HP10 (Prokaryotes > Bacteria > Alphaproteobacteria > Rhodovulum)
Derived from the reference map by orthology, which does not show that the pathway is active here.

Genes
ACK8CO_08130: AMP-binding protein [K01897; EC 6.2.1.3]
nudC (ACK8CO_07115): (GenBank) NAD(+) diphosphatase [K03426; EC 3.6.1.22]
ACK8CO_15015: mevalonate kinase [K00869; EC 2.7.1.36]
ACK8CO_15020: mevalonate kinase [K00869; EC 2.7.1.36]
ACK8CO_01975: NADP-dependent isocitrate dehydrogenase [K00031; EC 1.1.1.42]
ACK8CO_01500: hydroxymethylglutaryl-CoA lyase [K01640; EC 4.1.3.4]
ACK8CO_18565: superoxide dismutase [K04564; EC 1.15.1.1]

This pathway is Peroxisome - Rhodovulum sp. HP10.
KEGG pathway rhov04146
Class: Cellular Processes > Transport and catabolism
